Path2Models BMID000000142601: D-Arginine and D-ornithine metabolism
Organism: Burkholderia pseudomallei BPC006
3 reactions and 1 gene.
The model assigns no subsystems; reactions are grouped by the KEGG pathway of their KEGG reaction, so a group may be only a fragment of its pathway. Arrows are two-way because the pipeline did not curate directions.

- D-argininium(1+) + a 2-oxocarboxylate <-> 5-guanidino-2-oxopentanoate + a D-amino acid in the intracellular. D-Arginine:2-oxoglutarate aminotransferase (EC 2.6.1.21), encoded by BPC006_I0445.
- D-ornithinium(1+) + a 2-oxocarboxylate <-> 5-amino-2-oxopentanoic acid zwitterion + a D-amino acid in the intracellular. D-Ornithine:2-oxoglutarate aminotransferase (EC 2.6.1.21), encoded by BPC006_I0445.
- NH4(+) + 5-amino-2-oxopentanoic acid zwitterion + hydrogen peroxide <-> D-ornithinium(1+) + H2O + dioxygen in the intracellular. D-Ornithine:oxygen oxidoreductase (deaminating) (EC 1.4.3.3), encoded by BPC006_I0445.